nonGapfilledEcoliModel (Tjmoutinho/CANYUNs): Transport, Inner Membrane (part 4 of 4)
Organism: an organism or community that the file does not name
325 reactions and 309 genes.
The model file names no subsystems; reactions are grouped by the subsystem or pathway that their identifiers have in BiGG, VMH, KEGG or MetaCyc, so a group may be only a fragment of its pathway.

reaction | equation | compartment | EC | gene rule | PMID
L-arginine transport out via proton antiport (cytoplasm to periplasm) | L-Arginine [cytosol] + H+ [periplasm] -> L-Arginine [periplasm] + H+ [cytosol] | several | - | fig_511145_12_peg_3018_b2923_VBIEscCol129921_3018_ | -
L-arginine transport via ABC system (periplasm) | L-Arginine [periplasm] + ATP [cytosol] + H2O [cytosol] -> ADP [cytosol] + L-Arginine [cytosol] + H+ [cytosol] + Phosphate [cytosol] | several | 3.6.3.21 | fig_511145_12_peg_4224_b4096_VBIEscCol129921_4224_ or (fig_511145_12_peg_2401_b2306_VBIEscCol129921_2401_ and fig_511145_12_peg_2402_b2307_VBIEscCol129921_2402_) or (fig_511145_12_peg_2401_b2306_VBIEscCol129921_2401_ and fig_511145_12_peg_2402_b2307_VBIEscCol129921_2402_ and fig_511145_12_peg_2403_b2308_VBIEscCol129921_2403_) or (fig_511145_12_peg_2401_b2306_VBIEscCol129921_2401_ and fig_511145_12_peg_2402_b2307_VBIEscCol129921_2402_ and fig_511145_12_peg_2405_b2310_VBIEscCol129921_2405_) or (fig_511145_12_peg_890_b0861_VBIEscCol129921_0890_ and fig_511145_12_peg_892_b0863_VBIEscCol129921_0892_ and fig_511145_12_peg_893_b0864_VBIEscCol129921_0893_) or (fig_511145_12_peg_2401_b2306_VBIEscCol129921_2401_ and fig_511145_12_peg_2402_b2307_VBIEscCol129921_2402_ and fig_511145_12_peg_2403_b2308_VBIEscCol129921_2403_ and fig_511145_12_peg_2405_b2310_VBIEscCol129921_2405_) or (fig_511145_12_peg_3368_b3268_VBIEscCol129921_3368_ and fig_511145_12_peg_3369_b3269_VBIEscCol129921_3369_ and fig_511145_12_peg_3370_b3270_VBIEscCol129921_3370_ and fig_511145_12_peg_3371_b3271_VBIEscCol129921_3371_) or (fig_511145_12_peg_889_b0860_VBIEscCol129921_0889_ and fig_511145_12_peg_890_b0861_VBIEscCol129921_0890_ and fig_511145_12_peg_891_b0862_VBIEscCol129921_0891_ and fig_511145_12_peg_893_b0864_VBIEscCol129921_0893_) or (fig_511145_12_peg_890_b0861_VBIEscCol129921_0890_ and fig_511145_12_peg_891_b0862_VBIEscCol129921_0891_ and fig_511145_12_peg_892_b0863_VBIEscCol129921_0892_ and fig_511145_12_peg_893_b0864_VBIEscCol129921_0893_) or (fig_511145_12_peg_889_b0860_VBIEscCol129921_0889_ and fig_511145_12_peg_890_b0861_VBIEscCol129921_0890_ and fig_511145_12_peg_891_b0862_VBIEscCol129921_0891_ and fig_511145_12_peg_892_b0863_VBIEscCol129921_0892_ and fig_511145_12_peg_893_b0864_VBIEscCol129921_0893_) | -
Ornithine transport via ABC system (periplasm) | ATP [cytosol] + H2O [cytosol] + Ornithine [periplasm] -> ADP [cytosol] + H+ [cytosol] + Ornithine [cytosol] + Phosphate [cytosol] | several | 3.6.3.21 | (fig_511145_12_peg_2401_b2306_VBIEscCol129921_2401_ and fig_511145_12_peg_2402_b2307_VBIEscCol129921_2402_) or (fig_511145_12_peg_2401_b2306_VBIEscCol129921_2401_ and fig_511145_12_peg_2402_b2307_VBIEscCol129921_2402_ and fig_511145_12_peg_2403_b2308_VBIEscCol129921_2403_) or (fig_511145_12_peg_2401_b2306_VBIEscCol129921_2401_ and fig_511145_12_peg_2402_b2307_VBIEscCol129921_2402_ and fig_511145_12_peg_2405_b2310_VBIEscCol129921_2405_) or (fig_511145_12_peg_2401_b2306_VBIEscCol129921_2401_ and fig_511145_12_peg_2402_b2307_VBIEscCol129921_2402_ and fig_511145_12_peg_2403_b2308_VBIEscCol129921_2403_ and fig_511145_12_peg_2405_b2310_VBIEscCol129921_2405_) | -
Putrescine transport in via proton symport | H+ [periplasm] + Putrescine [periplasm] -> H+ [cytosol] + Putrescine [cytosol] | several | - | fig_511145_12_peg_1351_b1296_VBIEscCol129921_1351_ or fig_511145_12_peg_722_b0692_VBIEscCol129921_0722_ | -
Pyridoxamine import | Pyridoxamine [periplasm] -> Pyridoxamine [cytosol] | several | - | - | -
Pyridoxine import | Pyridoxine [periplasm] -> Pyridoxine [cytosol] | several | - | - | -
Pyridoxal import | Pyridoxal [periplasm] -> Pyridoxal [cytosol] | several | - | - | -
D-ribose transport via ABC system (periplasm) | ATP [cytosol] + H2O [cytosol] + D-Ribose [periplasm] -> ADP [cytosol] + H+ [cytosol] + Phosphate [cytosol] + D-Ribose [cytosol] | several | 3.6.3.17 | fig_511145_12_peg_1581_b1513_VBIEscCol129921_1581_ or (fig_511145_12_peg_3169_b3075_VBIEscCol129921_3169_ and fig_511145_12_peg_786_b0760_VBIEscCol129921_0786_) or (fig_511145_12_peg_3873_b3748_VBIEscCol129921_3873_ and fig_511145_12_peg_3874_b3749_VBIEscCol129921_3874_) or (fig_511145_12_peg_4212_b4086_VBIEscCol129921_4212_ and fig_511145_12_peg_4215_b4088_VBIEscCol129921_4215_) or (fig_511145_12_peg_4213_b4087_VBIEscCol129921_4213_ and fig_511145_12_peg_4215_b4088_VBIEscCol129921_4215_) or (fig_511145_12_peg_4359_b4227_VBIEscCol129921_4359_ and fig_511145_12_peg_4360_b4485_VBIEscCol129921_4360_) or (fig_511145_12_peg_4360_b4485_VBIEscCol129921_4360_ and fig_511145_12_peg_4361_b4230_VBIEscCol129921_4361_) or (fig_511145_12_peg_4360_b4485_VBIEscCol129921_4360_ and fig_511145_12_peg_4362_b4231_VBIEscCol129921_4362_) or (fig_511145_12_peg_3873_b3748_VBIEscCol129921_3873_ and fig_511145_12_peg_3874_b3749_VBIEscCol129921_3874_ and fig_511145_12_peg_3876_b3751_VBIEscCol129921_3876_) or (fig_511145_12_peg_3874_b3749_VBIEscCol129921_3874_ and fig_511145_12_peg_3875_b3750_VBIEscCol129921_3875_ and fig_511145_12_peg_3876_b3751_VBIEscCol129921_3876_) or (fig_511145_12_peg_4212_b4086_VBIEscCol129921_4212_ and fig_511145_12_peg_4213_b4087_VBIEscCol129921_4213_ and fig_511145_12_peg_4215_b4088_VBIEscCol129921_4215_) or (fig_511145_12_peg_4359_b4227_VBIEscCol129921_4359_ and fig_511145_12_peg_4360_b4485_VBIEscCol129921_4360_ and fig_511145_12_peg_4361_b4230_VBIEscCol129921_4361_) or (fig_511145_12_peg_4359_b4227_VBIEscCol129921_4359_ and fig_511145_12_peg_4360_b4485_VBIEscCol129921_4360_ and fig_511145_12_peg_4362_b4231_VBIEscCol129921_4362_) or (fig_511145_12_peg_4359_b4227_VBIEscCol129921_4359_ and fig_511145_12_peg_4361_b4230_VBIEscCol129921_4361_ and fig_511145_12_peg_4362_b4231_VBIEscCol129921_4362_) or (fig_511145_12_peg_4360_b4485_VBIEscCol129921_4360_ and fig_511145_12_peg_4361_b4230_VBIEscCol129921_4361_ and fig_511145_12_peg_4362_b4231_VBIEscCol129921_4362_) or (fig_511145_12_peg_3873_b3748_VBIEscCol129921_3873_ and fig_511145_12_peg_3874_b3749_VBIEscCol129921_3874_ and fig_511145_12_peg_3875_b3750_VBIEscCol129921_3875_ and fig_511145_12_peg_3876_b3751_VBIEscCol129921_3876_) or (fig_511145_12_peg_4359_b4227_VBIEscCol129921_4359_ and fig_511145_12_peg_4360_b4485_VBIEscCol129921_4360_ and fig_511145_12_peg_4361_b4230_VBIEscCol129921_4361_ and fig_511145_12_peg_4362_b4231_VBIEscCol129921_4362_) | -
L-rhamnose transport via proton symport (periplasm) | H+ [periplasm] + L-Rhamnose [periplasm] -> H+ [cytosol] + L-Rhamnose [cytosol] | several | - | fig_511145_12_peg_4023_b3907_VBIEscCol129921_4023_ | -
Salmochelin S4 transport via ABC system periplasm | ATP [cytosol] + H2O [cytosol] + Salmochelin-S4 [cytosol] -> ADP [cytosol] + H+ [cytosol] + Phosphate [cytosol] + Salmochelin-S4 [periplasm] | several | - | fig_511145_12_peg_511_b0490_VBIEscCol129921_0511_ | -
Salicin transport via PEPPyr  periplasm | Phosphoenolpyruvate [cytosol] + Salicin [periplasm] -> Pyruvate [cytosol] + Salicin 6-phosphate [cytosol] | several | - | fig_511145_12_peg_79_b0076_VBIEscCol129921_0079_ | -
D-sorbitol transport via PEP:Pyr PTS (periplasm) | Phosphoenolpyruvate [cytosol] + D-Sorbitol [periplasm] -> Pyruvate [cytosol] + D-Sorbitol 6-phosphate [cytosol] | several | - | (fig_511145_12_peg_2509_b2415_VBIEscCol129921_2509_ and fig_511145_12_peg_2510_b2416_VBIEscCol129921_2510_ and fig_511145_12_peg_2793_b2702_VBIEscCol129921_2793_) or (fig_511145_12_peg_2509_b2415_VBIEscCol129921_2509_ and fig_511145_12_peg_2510_b2416_VBIEscCol129921_2510_ and fig_511145_12_peg_2795_b2704_VBIEscCol129921_2795_) or (fig_511145_12_peg_2509_b2415_VBIEscCol129921_2509_ and fig_511145_12_peg_2510_b2416_VBIEscCol129921_2510_ and fig_511145_12_peg_2793_b2702_VBIEscCol129921_2793_ and fig_511145_12_peg_2794_b2703_VBIEscCol129921_2794_ and fig_511145_12_peg_2795_b2704_VBIEscCol129921_2795_) | -
L-serine reversible transport via proton symport (periplasm) | H+ [periplasm] + L-Serine [periplasm] <-> H+ [cytosol] + L-Serine [cytosol] | several | - | fig_511145_12_peg_2896_b2796_VBIEscCol129921_2896_ or fig_511145_12_peg_2943_b2845_VBIEscCol129921_2943_ or fig_511145_12_peg_3210_b3116_VBIEscCol129921_3210_ | -
L-serine via sodium symport (periplasm) | Sodium [periplasm] + L-Serine [periplasm] -> Sodium [cytosol] + L-Serine [cytosol] | several | - | fig_511145_12_peg_3184_b3089_VBIEscCol129921_3184_ | -
Shikimate transport in via proton symport (periplasm) | H+ [periplasm] + Shikimate [periplasm] -> H+ [cytosol] + Shikimate [cytosol] | several | - | fig_511145_12_peg_1613_b4600_VBIEscCol129921_1613_ or fig_511145_12_peg_2059_b1981_VBIEscCol129921_2059_ | -
Sulfite transport via ABC system (periplasm) | ATP [cytosol] + H2O [cytosol] + Sulfite [periplasm] -> ADP [cytosol] + H+ [cytosol] + Phosphate [cytosol] + Sulfite [cytosol] | several | - | fig_511145_12_peg_265_b0262_VBIEscCol129921_0265_ | -
Sucrose transport via PEP:Pyr  (periplasm) | Phosphoenolpyruvate [cytosol] + Sucrose [periplasm] -> Pyruvate [cytosol] + Sucrose 6-phosphate [cytosol] | several | - | (fig_511145_12_peg_2509_b2415_VBIEscCol129921_2509_ and fig_511145_12_peg_2510_b2416_VBIEscCol129921_2510_ and fig_511145_12_peg_2511_b2417_VBIEscCol129921_2511_) or (fig_511145_12_peg_2509_b2415_VBIEscCol129921_2509_ and fig_511145_12_peg_2510_b2416_VBIEscCol129921_2510_ and fig_511145_12_peg_2511_b2417_VBIEscCol129921_2511_ and fig_511145_12_peg_2524_b2429_VBIEscCol129921_2524_) | -
Sulfoacetate transport via ABC system (periplasm) | ATP [cytosol] + H2O [cytosol] + Sulfoacetate [periplasm] -> ADP [cytosol] + H+ [cytosol] + Phosphate [cytosol] + Sulfoacetate [cytosol] | several | - | fig_511145_12_peg_970_b0936_VBIEscCol129921_0970_ or (fig_511145_12_peg_967_b0933_VBIEscCol129921_0967_ and fig_511145_12_peg_968_b0934_VBIEscCol129921_0968_) or (fig_511145_12_peg_967_b0933_VBIEscCol129921_0967_ and fig_511145_12_peg_970_b0936_VBIEscCol129921_0970_) or (fig_511145_12_peg_968_b0934_VBIEscCol129921_0968_ and fig_511145_12_peg_970_b0936_VBIEscCol129921_0970_) or (fig_511145_12_peg_967_b0933_VBIEscCol129921_0967_ and fig_511145_12_peg_968_b0934_VBIEscCol129921_0968_ and fig_511145_12_peg_970_b0936_VBIEscCol129921_0970_) | -
D Tagatose transport via PEPPyr PTS periplasm | Phosphoenolpyruvate [cytosol] + D-Tagatose [periplasm] -> Pyruvate [cytosol] + D-Tagatose-1-phosphate [cytosol] | several | - | - | -
D-tartrate transport via proton symport (3 H) (periplasm) | 3 H+ [periplasm] + D-tartrate [periplasm] -> 3 H+ [cytosol] + D-tartrate [cytosol] | several | - | fig_511145_12_peg_4254_b4123_VBIEscCol129921_4254_ | -
Taurine transport via ABC system (periplasm) | ATP [cytosol] + H2O [cytosol] + Taurine [periplasm] -> ADP [cytosol] + H+ [cytosol] + Phosphate [cytosol] + Taurine [cytosol] | several | 3.6.3.36 | fig_511145_12_peg_377_b0366_VBIEscCol129921_0377_ or (fig_511145_12_peg_376_b0365_VBIEscCol129921_0376_ and fig_511145_12_peg_377_b0366_VBIEscCol129921_0377_) or (fig_511145_12_peg_377_b0366_VBIEscCol129921_0377_ and fig_511145_12_peg_378_b0367_VBIEscCol129921_0378_) or (fig_511145_12_peg_376_b0365_VBIEscCol129921_0376_ and fig_511145_12_peg_377_b0366_VBIEscCol129921_0377_ and fig_511145_12_peg_378_b0367_VBIEscCol129921_0378_) | -
Thiamine transport via ABC system (periplasm) | ATP [cytosol] + H2O [cytosol] + Thiamin [periplasm] -> ADP [cytosol] + H+ [cytosol] + Phosphate [cytosol] + Thiamin [cytosol] | several | - | fig_511145_12_peg_1829_b1756_VBIEscCol129921_1829_ or (fig_511145_12_peg_68_b0066_VBIEscCol129921_0068_ and fig_511145_12_peg_69_b0067_VBIEscCol129921_0069_ and fig_511145_12_peg_70_b0068_VBIEscCol129921_0070_) | -
Thymidine transport in via proton symport (periplasm) | H+ [periplasm] + Thymidine [periplasm] <-> H+ [cytosol] + Thymidine [cytosol] | several | - | fig_511145_12_peg_2490_b2393_VBIEscCol129921_2490_ or fig_511145_12_peg_2499_b2406_VBIEscCol129921_2499_ or fig_511145_12_peg_3060_b2964_VBIEscCol129921_3060_ | -
Thymine transport out via proton antiport (periplasm) | H+ [periplasm] + Thymine [cytosol] -> H+ [cytosol] + Thymine [periplasm] | several | - | - | -
Toluene transport via diffusion | Toluene [periplasm] <-> Toluene [cytosol] | several | - | - | -
Trehalose transport via PEP:Pyr PTS (periplasm) | Phosphoenolpyruvate [cytosol] + Trehalose [periplasm] -> Pyruvate [cytosol] + Alpha,alpha'-Trehalose 6-phosphate [cytosol] | several | 2.7.1.69 | fig_511145_12_peg_3805_VBIEscCol129921_3805_ or (fig_511145_12_peg_2509_b2415_VBIEscCol129921_2509_ and fig_511145_12_peg_2511_b2417_VBIEscCol129921_2511_) or (fig_511145_12_peg_2509_b2415_VBIEscCol129921_2509_ and fig_511145_12_peg_2510_b2416_VBIEscCol129921_2510_ and fig_511145_12_peg_2511_b2417_VBIEscCol129921_2511_) or (fig_511145_12_peg_2509_b2415_VBIEscCol129921_2509_ and fig_511145_12_peg_2510_b2416_VBIEscCol129921_2510_ and fig_511145_12_peg_2511_b2417_VBIEscCol129921_2511_ and fig_511145_12_peg_4372_b4240_VBIEscCol129921_4372_) | -
L-tryptophan reversible transport via proton symport (periplasm) | H+ [periplasm] + L-Tryptophan [periplasm] <-> H+ [cytosol] + L-Tryptophan [cytosol] | several | - | fig_511145_12_peg_114_b0112_VBIEscCol129921_0114_ or fig_511145_12_peg_1539_b1473_VBIEscCol129921_1539_ or fig_511145_12_peg_3256_b3161_VBIEscCol129921_3256_ or fig_511145_12_peg_3832_b3709_VBIEscCol129921_3832_ | -
L-tyrosine reversible transport via proton symport (periplasm) | H+ [periplasm] + L-Tyrosine [periplasm] <-> H+ [cytosol] + L-Tyrosine [cytosol] | several | - | fig_511145_12_peg_114_b0112_VBIEscCol129921_0114_ or fig_511145_12_peg_1539_b1473_VBIEscCol129921_1539_ or fig_511145_12_peg_1990_b1907_VBIEscCol129921_1990_ or fig_511145_12_peg_3572_b3473_VBIEscCol129921_3572_ or fig_511145_12_peg_600_b0576_VBIEscCol129921_0600_ | -
UHBZ1t LPAREN pp RPAREN | 4-Hydroxybenzoate [periplasm] + H+ [periplasm] <-> 4-Hydroxybenzoate [cytosol] + H+ [cytosol] | several | - | fig_511145_12_peg_1848_b1775_VBIEscCol129921_1848_ | -
Uracil transport in via proton symport (periplasm) | H+ [periplasm] + Uracil [periplasm] -> H+ [cytosol] + Uracil [cytosol] | several | - | fig_511145_12_peg_1044_b1006_VBIEscCol129921_1044_ or fig_511145_12_peg_2593_b2497_VBIEscCol129921_2593_ | -
Urea transport via facilitate diffusion (periplasm) | Urea [periplasm] <-> Urea [cytosol] | several | - | fig_511145_12_peg_4044_b3927_VBIEscCol129921_4044_ | -
Uridine transport in via proton symport (periplasm) | H+ [periplasm] + Uridine [periplasm] <-> H+ [cytosol] + Uridine [cytosol] | several | - | fig_511145_12_peg_2490_b2393_VBIEscCol129921_2490_ or fig_511145_12_peg_2499_b2406_VBIEscCol129921_2499_ or fig_511145_12_peg_3060_b2964_VBIEscCol129921_3060_ | -
L-valine transport via ABC system (periplasm) | ATP [cytosol] + H2O [cytosol] + L-Valine [periplasm] -> ADP [cytosol] + H+ [cytosol] + Phosphate [cytosol] + L-Valine [cytosol] | several | - | fig_511145_12_peg_4179_b4058_VBIEscCol129921_4179_ or (fig_511145_12_peg_3368_b3268_VBIEscCol129921_3368_ and fig_511145_12_peg_3369_b3269_VBIEscCol129921_3369_ and fig_511145_12_peg_3370_b3270_VBIEscCol129921_3370_ and fig_511145_12_peg_3371_b3271_VBIEscCol129921_3371_) or (fig_511145_12_peg_3552_b3454_VBIEscCol129921_3552_ and fig_511145_12_peg_3553_b3455_VBIEscCol129921_3553_ and fig_511145_12_peg_3554_b3456_VBIEscCol129921_3554_ and fig_511145_12_peg_3559_b3460_VBIEscCol129921_3559_) or (fig_511145_12_peg_3552_b3454_VBIEscCol129921_3552_ and fig_511145_12_peg_3553_b3455_VBIEscCol129921_3553_ and fig_511145_12_peg_3554_b3456_VBIEscCol129921_3554_ and fig_511145_12_peg_3555_b3457_VBIEscCol129921_3555_ and fig_511145_12_peg_3559_b3460_VBIEscCol129921_3559_) | -
L-valine reversible transport via proton symport (periplasm) | H+ [periplasm] + L-Valine [periplasm] <-> H+ [cytosol] + L-Valine [cytosol] | several | - | fig_511145_12_peg_417_b0401_VBIEscCol129921_0417_ or (fig_511145_12_peg_2775_b2682_VBIEscCol129921_2775_ and fig_511145_12_peg_2776_b2683_VBIEscCol129921_2776_) | -
Vanillateproton symport transport | H+ [periplasm] + Vanillate [periplasm] <-> H+ [cytosol] + Vanillate [cytosol] | several | - | - | -
Xanthine transport in via proton symport (periplasm) | H+ [periplasm] + Xanthine [periplasm] -> H+ [cytosol] + Xanthine [cytosol] | several | - | fig_511145_12_peg_2975_b2882_VBIEscCol129921_2975_ or fig_511145_12_peg_3774_b3654_VBIEscCol129921_3774_ | -
Xanthosine transport via proton symport (periplasm) | H+ [periplasm] + Xanthosine [periplasm] <-> H+ [cytosol] + Xanthosine [cytosol] | several | - | fig_511145_12_peg_2499_b2406_VBIEscCol129921_2499_ | -
D-xylose transport via ABC system (periplasm) | ATP [cytosol] + H2O [cytosol] + D-Xylose [periplasm] -> ADP [cytosol] + H+ [cytosol] + Phosphate [cytosol] + D-Xylose [cytosol] | several | - | fig_511145_12_peg_786_b0760_VBIEscCol129921_0786_ or (fig_511145_12_peg_3681_b3566_VBIEscCol129921_3681_ and fig_511145_12_peg_3683_b3568_VBIEscCol129921_3683_) or (fig_511145_12_peg_3682_b3567_VBIEscCol129921_3682_ and fig_511145_12_peg_3683_b3568_VBIEscCol129921_3683_) or (fig_511145_12_peg_3681_b3566_VBIEscCol129921_3681_ and fig_511145_12_peg_3682_b3567_VBIEscCol129921_3682_ and fig_511145_12_peg_3683_b3568_VBIEscCol129921_3683_) | -
D-xylose transport in via proton symport (periplasm) | H+ [periplasm] + D-Xylose [periplasm] -> H+ [cytosol] + D-Xylose [cytosol] | several | - | fig_511145_12_peg_3989_b3877_VBIEscCol129921_3989_ or fig_511145_12_peg_4146_b4031_VBIEscCol129921_4146_ | -
L-xylulose transport in via proton symport (periplasm) | H+ [periplasm] + L-Xylulose [periplasm] -> H+ [cytosol] + L-Xylulose [cytosol] | several | - | fig_511145_12_peg_3694_b3579_VBIEscCol129921_3694_ or (fig_511145_12_peg_3693_b3578_VBIEscCol129921_3693_ and fig_511145_12_peg_3694_b3579_VBIEscCol129921_3694_) or (fig_511145_12_peg_3692_b3577_VBIEscCol129921_3692_ and fig_511145_12_peg_3693_b3578_VBIEscCol129921_3693_ and fig_511145_12_peg_3694_b3579_VBIEscCol129921_3694_) | -
Zinc transport out via antiport (periplasm) | H+ [periplasm] + Potassium [periplasm] + Zinc [cytosol] -> H+ [cytosol] + Potassium [cytosol] + Zinc [periplasm] | several | - | fig_511145_12_peg_908_b0878_VBIEscCol129921_0908_ | -
L-arabinose transport via ABC system (periplasm) | L-Arabinose [periplasm] + ATP [cytosol] + H2O [cytosol] -> ADP [cytosol] + L-Arabinose [cytosol] + H+ [cytosol] + Phosphate [cytosol] | several | 3.6.3.17 | (fig_511145_12_peg_1979_b4460_VBIEscCol129921_1979_ and fig_511145_12_peg_1981_b1901_VBIEscCol129921_1981_) or (fig_511145_12_peg_1980_b1900_VBIEscCol129921_1980_ and fig_511145_12_peg_1981_b1901_VBIEscCol129921_1981_) or (fig_511145_12_peg_1979_b4460_VBIEscCol129921_1979_ and fig_511145_12_peg_1980_b1900_VBIEscCol129921_1980_ and fig_511145_12_peg_1981_b1901_VBIEscCol129921_1981_) | -
L-arabinose transport via proton symport (periplasm) | L-Arabinose [periplasm] + H+ [periplasm] <-> L-Arabinose [cytosol] + H+ [cytosol] | several | - | fig_511145_12_peg_2939_b2841_VBIEscCol129921_2939_ | -
L-arabinose transport via proton antiport (periplasm) | L-Arabinose [cytosol] + H+ [periplasm] -> L-Arabinose [periplasm] + H+ [cytosol] | several | - | fig_511145_12_peg_1597_b1528_VBIEscCol129921_1597_ or fig_511145_12_peg_1729_b1657_VBIEscCol129921_1729_ | -
Lysine/Cadaverine antiporter (periplasm) | 1,5-Diaminopentane [cytosol] + H+ [periplasm] + L-Lysine [periplasm] -> 1,5-Diaminopentane [periplasm] + H+ [cytosol] + L-Lysine [cytosol] | several | - | fig_511145_12_peg_4264_b4132_VBIEscCol129921_4264_ or fig_511145_12_peg_4273_b4141_VBIEscCol129921_4273_ | -
L-lysine transport out via proton antiport (cytoplasm to periplasm) | H+ [periplasm] + L-Lysine [cytosol] -> H+ [cytosol] + L-Lysine [periplasm] | several | - | fig_511145_12_peg_1874_b1798_VBIEscCol129921_1874_ or fig_511145_12_peg_3018_b2923_VBIEscCol129921_3018_ | -
L-lysine transport via ABC system (periplasm) | ATP [cytosol] + H2O [cytosol] + L-Lysine [periplasm] -> ADP [cytosol] + H+ [cytosol] + L-Lysine [cytosol] + Phosphate [cytosol] | several | 3.6.3.21 | fig_511145_12_peg_4234_b4106_VBIEscCol129921_4234_ or (fig_511145_12_peg_2401_b2306_VBIEscCol129921_2401_ and fig_511145_12_peg_2402_b2307_VBIEscCol129921_2402_) or (fig_511145_12_peg_2401_b2306_VBIEscCol129921_2401_ and fig_511145_12_peg_2402_b2307_VBIEscCol129921_2402_ and fig_511145_12_peg_2403_b2308_VBIEscCol129921_2403_) or (fig_511145_12_peg_2401_b2306_VBIEscCol129921_2401_ and fig_511145_12_peg_2402_b2307_VBIEscCol129921_2402_ and fig_511145_12_peg_2405_b2310_VBIEscCol129921_2405_) or (fig_511145_12_peg_2401_b2306_VBIEscCol129921_2401_ and fig_511145_12_peg_2402_b2307_VBIEscCol129921_2402_ and fig_511145_12_peg_2403_b2308_VBIEscCol129921_2403_ and fig_511145_12_peg_2405_b2310_VBIEscCol129921_2405_) | -
L-lysine transport in via proton symport (periplasm) | H+ [periplasm] + L-Lysine [periplasm] -> H+ [cytosol] + L-Lysine [cytosol] | several | - | fig_511145_12_peg_2241_b2156_VBIEscCol129921_2241_ | -
D-carnitine transport via ABC system (periplasm) | ATP [cytosol] + D-Carnitine [periplasm] + H2O [cytosol] -> ADP [cytosol] + D-Carnitine [cytosol] + H+ [cytosol] + Phosphate [cytosol] | several | - | fig_511145_12_peg_2769_b2677_VBIEscCol129921_2769_ or fig_511145_12_peg_3289_b3195_VBIEscCol129921_3289_ or (fig_511145_12_peg_2770_b2678_VBIEscCol129921_2770_ and fig_511145_12_peg_2771_b2679_VBIEscCol129921_2771_) or (fig_511145_12_peg_2769_b2677_VBIEscCol129921_2769_ and fig_511145_12_peg_2770_b2678_VBIEscCol129921_2770_ and fig_511145_12_peg_2771_b2679_VBIEscCol129921_2771_) | -
D-carnitine outward transport (H+ antiport) | D-Carnitine [periplasm] + H+ [periplasm] <-> D-Carnitine [cytosol] + H+ [cytosol] | several | - | fig_511145_12_peg_4242_b4111_VBIEscCol129921_4242_ | -
L-carnitine/D-carnitine antiporter (periplasm) | D-Carnitine [cytosol] + L-Carnitine [periplasm] -> D-Carnitine [periplasm] + L-Carnitine [cytosol] | several | - | fig_511145_12_peg_39_b0040_VBIEscCol129921_0039_ | -
L-cysteine export via ABC system (cytoplasm to periplasm) | ATP [cytosol] + L-Cysteine [cytosol] + H2O [cytosol] -> ADP [cytosol] + L-Cysteine [periplasm] + H+ [cytosol] + Phosphate [cytosol] | several | 3.6.3.21 | fig_511145_12_peg_915_b0886_VBIEscCol129921_0915_ and fig_511145_12_peg_916_b0887_VBIEscCol129921_0916_ | -
L-cysteine uptake via ABC system (periplasm) | ATP [cytosol] + L-Cysteine [periplasm] + H2O [cytosol] -> ADP [cytosol] + L-Cysteine [cytosol] + H+ [cytosol] + Phosphate [cytosol] | several | 3.6.3.21 | fig_511145_12_peg_1999_b1917_VBIEscCol129921_1999_ and fig_511145_12_peg_2000_b1918_VBIEscCol129921_2000_ and fig_511145_12_peg_2002_b1920_VBIEscCol129921_2002_ | -
L-cysteine export via facilitated transport | L-Cysteine [cytosol] -> L-Cysteine [periplasm] | several | - | fig_511145_12_peg_1602_b1533_VBIEscCol129921_1602_ or fig_511145_12_peg_2038_b1959_VBIEscCol129921_2038_ or fig_511145_12_peg_2681_b2578_VBIEscCol129921_2681_ | -
D-arabinose transport via ABC system (periplasm) | D Arabinose [periplasm] + ATP [cytosol] + H2O [cytosol] -> ADP [cytosol] + D Arabinose [cytosol] + H+ [cytosol] + Phosphate [cytosol] | several | - | (fig_511145_12_peg_1979_b4460_VBIEscCol129921_1979_ and fig_511145_12_peg_1981_b1901_VBIEscCol129921_1981_) or (fig_511145_12_peg_1980_b1900_VBIEscCol129921_1980_ and fig_511145_12_peg_1981_b1901_VBIEscCol129921_1981_) or (fig_511145_12_peg_1979_b4460_VBIEscCol129921_1979_ and fig_511145_12_peg_1980_b1900_VBIEscCol129921_1980_ and fig_511145_12_peg_1981_b1901_VBIEscCol129921_1981_) or (fig_511145_12_peg_1979_b4460_VBIEscCol129921_1979_ and fig_511145_12_peg_1981_b1901_VBIEscCol129921_1981_ and fig_511145_12_peg_3507_b3412_VBIEscCol129921_3507_) | -
D-arabinose transport via proton antiport (periplasm) | D Arabinose [cytosol] + H+ [periplasm] -> D Arabinose [periplasm] + H+ [cytosol] | several | - | fig_511145_12_peg_1597_b1528_VBIEscCol129921_1597_ or fig_511145_12_peg_83_b0080_VBIEscCol129921_0083_ | -
D-arabinose transport via proton symport (periplasm) | D Arabinose [periplasm] + H+ [periplasm] -> D Arabinose [cytosol] + H+ [cytosol] | several | - | fig_511145_12_peg_2939_b2841_VBIEscCol129921_2939_ or fig_511145_12_peg_4389_b4259_VBIEscCol129921_4389_ | -
Iron (II) transport via ABC system (GTP) (periplasm) | Fe2+ [periplasm] + GTP [cytosol] + H2O [cytosol] -> Fe2+ [cytosol] + GDP [cytosol] + H+ [cytosol] + Phosphate [cytosol] | several | - | fig_511145_12_peg_1251_b1203_VBIEscCol129921_1251_ | -
Iron(II) transport out via antiport (periplasm) | Fe2+ [cytosol] + H+ [periplasm] + Potassium [periplasm] -> Fe2+ [periplasm] + H+ [cytosol] + Potassium [cytosol] | several | - | fig_511145_12_peg_908_b0878_VBIEscCol129921_0908_ | -
Formate transport via proton symport (uptake only, periplasm) | Formate [periplasm] + H+ [periplasm] -> Formate [cytosol] + H+ [cytosol] | several | - | fig_511145_12_peg_2588_b2492_VBIEscCol129921_2588_ or fig_511145_12_peg_935_b0904_VBIEscCol129921_0935_ | -
Formate transport via diffusion (cytoplasm to periplasm) | Formate [cytosol] -> Formate [periplasm] | several | - | fig_511145_12_peg_2588_b2492_VBIEscCol129921_2588_ or fig_511145_12_peg_935_b0904_VBIEscCol129921_0935_ | -
Oxalate:Formate antiporter (periplasm) | Formate [cytosol] + Oxalate [periplasm] <-> Formate [periplasm] + Oxalate [cytosol] | several | - | fig_511145_12_peg_3660_b3547_VBIEscCol129921_3660_ | -
Glutathione export via ABC system (cytoplasm to periplasm) | ATP [cytosol] + Reduced glutathione [cytosol] + H2O [cytosol] -> ADP [cytosol] + Reduced glutathione [periplasm] + H+ [cytosol] + Phosphate [cytosol] | several | - | fig_511145_12_peg_467_b0449_VBIEscCol129921_0467_ or (fig_511145_12_peg_915_b0886_VBIEscCol129921_0915_ and fig_511145_12_peg_916_b0887_VBIEscCol129921_0916_) | -
Reduced glutathione via ABC system (periplasm) | ATP [cytosol] + Reduced glutathione [periplasm] + H2O [cytosol] -> ADP [cytosol] + Reduced glutathione [cytosol] + H+ [cytosol] + Phosphate [cytosol] | several | - | (fig_511145_12_peg_2268_b2180_VBIEscCol129921_2268_ and fig_511145_12_peg_858_b0831_VBIEscCol129921_0858_) or (fig_511145_12_peg_856_b0829_VBIEscCol129921_0856_ and fig_511145_12_peg_857_b0830_VBIEscCol129921_0857_ and fig_511145_12_peg_858_b0831_VBIEscCol129921_0858_) or (fig_511145_12_peg_856_b0829_VBIEscCol129921_0856_ and fig_511145_12_peg_858_b0831_VBIEscCol129921_0858_ and fig_511145_12_peg_859_b0832_VBIEscCol129921_0859_) or (fig_511145_12_peg_856_b0829_VBIEscCol129921_0856_ and fig_511145_12_peg_857_b0830_VBIEscCol129921_0857_ and fig_511145_12_peg_858_b0831_VBIEscCol129921_0858_ and fig_511145_12_peg_859_b0832_VBIEscCol129921_0859_) | -
Indole transport via proton symport, irreversible (periplasm) | H+ [cytosol] + Indole [cytosol] -> H+ [periplasm] + Indole [periplasm] | several | - | fig_511145_12_peg_3621_b3513_VBIEscCol129921_3621_ or fig_511145_12_peg_481_b0463_VBIEscCol129921_0481_ or (fig_511145_12_peg_2151_b2074_VBIEscCol129921_2151_ and fig_511145_12_peg_2153_b2076_VBIEscCol129921_2153_) or (fig_511145_12_peg_3127_b3035_VBIEscCol129921_3127_ and fig_511145_12_peg_3364_b3265_VBIEscCol129921_3364_) or (fig_511145_12_peg_3364_b3265_VBIEscCol129921_3364_ and fig_511145_12_peg_3365_b3266_VBIEscCol129921_3365_) or (fig_511145_12_peg_3127_b3035_VBIEscCol129921_3127_ and fig_511145_12_peg_3364_b3265_VBIEscCol129921_3364_ and fig_511145_12_peg_3365_b3266_VBIEscCol129921_3365_) or (fig_511145_12_peg_3127_b3035_VBIEscCol129921_3127_ and fig_511145_12_peg_3364_b3265_VBIEscCol129921_3364_ and fig_511145_12_peg_3622_b3514_VBIEscCol129921_3622_) | -
Indole transport via proton symport, reversible (periplasm) | H+ [periplasm] + Indole [periplasm] <-> H+ [cytosol] + Indole [cytosol] | several | - | fig_511145_12_peg_3256_b3161_VBIEscCol129921_3256_ | -
Lactose transport via proton aniport (periplasm) | H+ [periplasm] + Lactose [cytosol] -> H+ [cytosol] + Lactose [periplasm] | several | - | fig_511145_12_peg_1597_b1528_VBIEscCol129921_1597_ or fig_511145_12_peg_1729_b1657_VBIEscCol129921_1729_ or fig_511145_12_peg_2256_b2170_VBIEscCol129921_2256_ or fig_511145_12_peg_73_b0070_VBIEscCol129921_0073_ | -
Lactose transport via proton symport (periplasm) | H+ [periplasm] + Lactose [periplasm] <-> H+ [cytosol] + Lactose [cytosol] | several | - | fig_511145_12_peg_351_b0343_VBIEscCol129921_0351_ | -
Melibiose transport in via symport (periplasm) | H+ [periplasm] + Melibiose [periplasm] -> H+ [cytosol] + Melibiose [cytosol] | several | - | fig_511145_12_peg_4251_b4120_VBIEscCol129921_4251_ | -
Melibiose transport in via antiport (periplasm) | H+ [periplasm] + Melibiose [cytosol] -> H+ [cytosol] + Melibiose [periplasm] | several | - | fig_511145_12_peg_1597_b1528_VBIEscCol129921_1597_ or fig_511145_12_peg_1729_b1657_VBIEscCol129921_1729_ | -
Spermidine transport via ABC system (periplasm) | ATP [cytosol] + H2O [cytosol] + Spermidine [periplasm] -> ADP [cytosol] + H+ [cytosol] + Phosphate [cytosol] + Spermidine [cytosol] | several | 3.6.3.31 | fig_511145_12_peg_1829_b1756_VBIEscCol129921_1829_ or fig_511145_12_peg_511_b0490_VBIEscCol129921_0511_ or (fig_511145_12_peg_1505_b1440_VBIEscCol129921_1505_ and fig_511145_12_peg_1506_b1441_VBIEscCol129921_1506_) or (fig_511145_12_peg_1505_b1440_VBIEscCol129921_1505_ and fig_511145_12_peg_1506_b1441_VBIEscCol129921_1506_ and fig_511145_12_peg_1508_b1443_VBIEscCol129921_1508_) or (fig_511145_12_peg_1505_b1440_VBIEscCol129921_1505_ and fig_511145_12_peg_1507_b1442_VBIEscCol129921_1507_ and fig_511145_12_peg_1508_b1443_VBIEscCol129921_1508_) or (fig_511145_12_peg_1169_b1123_VBIEscCol129921_1169_ and fig_511145_12_peg_1170_b1124_VBIEscCol129921_1170_ and fig_511145_12_peg_1171_b1125_VBIEscCol129921_1171_ and fig_511145_12_peg_1172_b1126_VBIEscCol129921_1172_) or (fig_511145_12_peg_1505_b1440_VBIEscCol129921_1505_ and fig_511145_12_peg_1506_b1441_VBIEscCol129921_1506_ and fig_511145_12_peg_1507_b1442_VBIEscCol129921_1507_ and fig_511145_12_peg_1508_b1443_VBIEscCol129921_1508_) | -
Spermidine transport out via proton antiport (periplasm) | H+ [periplasm] + Spermidine [cytosol] -> H+ [cytosol] + Spermidine [periplasm] | several | - | fig_511145_12_peg_1670_b1599_VBIEscCol129921_1670_ and fig_511145_12_peg_1671_b1600_VBIEscCol129921_1671_ | -
L-threonine transport via ABC system (periplasm) | ATP [cytosol] + H2O [cytosol] + L-Threonine [periplasm] -> ADP [cytosol] + H+ [cytosol] + Phosphate [cytosol] + L-Threonine [cytosol] | several | - | fig_511145_12_peg_4179_b4058_VBIEscCol129921_4179_ or (fig_511145_12_peg_3552_b3454_VBIEscCol129921_3552_ and fig_511145_12_peg_3553_b3455_VBIEscCol129921_3553_ and fig_511145_12_peg_3554_b3456_VBIEscCol129921_3554_ and fig_511145_12_peg_3559_b3460_VBIEscCol129921_3559_) or (fig_511145_12_peg_3552_b3454_VBIEscCol129921_3552_ and fig_511145_12_peg_3553_b3455_VBIEscCol129921_3553_ and fig_511145_12_peg_3554_b3456_VBIEscCol129921_3554_ and fig_511145_12_peg_3555_b3457_VBIEscCol129921_3555_ and fig_511145_12_peg_3559_b3460_VBIEscCol129921_3559_) | -
L-threonine efflux transport via proton antiport (periplasm) | H+ [periplasm] + L-Threonine [cytosol] -> H+ [cytosol] + L-Threonine [periplasm] | several | - | fig_511145_12_peg_334_b0328_VBIEscCol129921_0334_ or fig_511145_12_peg_3939_b3823_VBIEscCol129921_3939_ or fig_511145_12_peg_840_b0813_VBIEscCol129921_0840_ | -
L-threonine reversible transport via proton symport (periplasm) | H+ [periplasm] + L-Threonine [periplasm] <-> H+ [cytosol] + L-Threonine [cytosol] | several | - | fig_511145_12_peg_3210_b3116_VBIEscCol129921_3210_ | -
L-threonine  via sodium symport (periplasm) | Sodium [periplasm] + L-Threonine [periplasm] -> Sodium [cytosol] + L-Threonine [cytosol] | several | - | fig_511145_12_peg_3184_b3089_VBIEscCol129921_3184_ | -